Folate metabolism in Mus musculus
Subsystem of Post-synaptic neuron GSMM (SchroederLabWSU/ecMMU1868-TPS), a genome-scale metabolic model of Mus musculus. It holds 83 reactions and 13 genes.

1. 5 formethyltetrahydrofolate cyclo ligase, EC 6.3.3.2
   5-Formyltetrahydrofolate + ATP + 0.27681 prot_A0A087WPE2 → ADP + 5,10-Methenyltetrahydrofolate + Orthophosphate  (cytoplasm)
   Genes: Mthfs

2. Methenyltetrahydrofolate cyclohydrolase, EC 1.5.1.15, 3.5.4.9
   H2O + 5,10-Methenyltetrahydrofolate + 80.4324 prot_A0A1W2P733 → 10-Formyltetrahydrofolate + H+  (cytoplasm)
   Genes: Mthfd1

3. Folylpolyglutamate Synthetase (10Fthf)
   10-Formyltetrahydrofolate + ATP + 4 L-Glutamate + 82.0139 prot_P48760 → 10-Formyltetrahydrofolate-[Glu](5) + ADP + 3 H2O + H+ + Orthophosphate  (cytoplasm)
   Genes: Fpgs

4. Folylpolyglutamate synthetase (10fthf)
   10-Formyltetrahydrofolate-[Glu](5) + ATP + L-Glutamate + 82.0139 prot_P48760 → 10-Formyltetrahydrofolate-[Glu](6) + ADP + H+ + Orthophosphate  (cytoplasm)
   Genes: Fpgs

5. Folylpolyglutamate synthetase (10fthf)
   10-Formyltetrahydrofolate-[Glu](6) + ATP + L-Glutamate + 82.0139 prot_P48760 → 10-Formyltetrahydrofolate-[Glu](7) + ADP + H+ + Orthophosphate  (cytoplasm)
   Genes: Fpgs

6. 10-formyltetrahydrofolate:NADP+ oxidoreductase, EC 1.5.1.6
   10-Formyltetrahydrofolate + H2O + NADP+ + 27.4261 prot_Q8CIF2 → CO2 + H+ + NADPH + 5,6,7,8-Tetrahydrofolate  (cytoplasm)
   Genes: Aldh1l1

7. Dihydrofolate reductase (reversible), EC 1.5.1.3
   NADP+ + 1.28515 prot_P00375 + 5,6,7,8-Tetrahydrofolate → 7,8-Dihydrofolate + H+ + NADPH  (cytoplasm)
   Genes: Dhfr

8. Dihydrofolate reductase, EC 1.5.1.3
   7,8-Dihydrofolate + H+ + NADPH + 1.28515 prot_P00375 → NADP+ + 5,6,7,8-Tetrahydrofolate  (cytoplasm)
   Genes: Dhfr

9. Folylpolyglutamate Synthetase
   ATP + 4 L-Glutamate + 82.0139 prot_P48760 + 5,6,7,8-Tetrahydrofolate → Pentaglutamyl Folate (Thf) + ADP + 3 H2O + H+ + Orthophosphate  (cytoplasm)
   Genes: Fpgs

10. Folylpolyglutamate synthetase
   Pentaglutamyl Folate (Thf) + ATP + L-Glutamate + 82.0139 prot_P48760 → Hexaglutamyl Folate (Thf) + ADP + H+ + Orthophosphate  (cytoplasm)
   Genes: Fpgs

11. Folylpolyglutamate synthetase
   Hexaglutamyl Folate (Thf) + ATP + L-Glutamate + 82.0139 prot_P48760 → Heptaglutamyl Folate (Thf) + ADP + H+ + Orthophosphate  (cytoplasm)
   Genes: Fpgs

12. Gamma-Glutamyl Hydrolase
   Heptaglutamyl Folate (Thf) + 6 H2O + 0.204414 prot_Q9Z0L8 → 6 L-Glutamate + 5,6,7,8-Tetrahydrofolate  (cytoplasm)
   Genes: Ggh

13. Folylpolyglutamate Synthetase (Dhf)
   ATP + 7,8-Dihydrofolate + 4 L-Glutamate + 82.0139 prot_P48760 → Pentaglutamyl Folate (Dhf) + ADP + 3 H2O + H+ + Orthophosphate  (cytoplasm)
   Genes: Fpgs

14. Folylpolyglutamate  synthetase (DHF)
   Pentaglutamyl Folate (Dhf) + ATP + L-Glutamate + 82.0139 prot_P48760 → Hexaglutamyl Folate (Dhf) + ADP + H+ + Orthophosphate  (cytoplasm)
   Genes: Fpgs

15. Folylpolyglutamate synthetase (DHF)
   Hexaglutamyl Folate (Dhf) + ATP + L-Glutamate + 82.0139 prot_P48760 → Heptaglutamyl Folate (Dhf) + ADP + H+ + Orthophosphate  (cytoplasm)
   Genes: Fpgs

16. Folylpolyglutamyl Synthetase
   6 ATP + 6 L-Glutamate + 82.0139 prot_P48760 + 5,6,7,8-Tetrahydrofolate → Heptaglutamyl Folate (Thf) + 6 ADP + 6 H+ + 6 Orthophosphate  (cytoplasm)
   Genes: Fpgs

17. Formate-tetrahydrofolate ligase, EC 6.3.4.3
   ATP + Formate + 3.74822 prot_A0A1W2P733 + 5,6,7,8-Tetrahydrofolate → 10-Formyltetrahydrofolate + ADP + Orthophosphate  (cytoplasm)
   Genes: Mthfd1

18. 10-formyltetrahydrofolate:NADP+ oxidoreductase, EC 1.5.1.6
   10-Formyltetrahydrofolate + H2O + NADP+ + 28.2194 prot_Q8K009 → CO2 + H+ + NADPH + 5,6,7,8-Tetrahydrofolate  (cytoplasm)
   Genes: Aldh1l2

19. Methenyltetrahydrofolate cyclohydrolase (reversible), EC 1.5.1.15, 3.5.4.9
   10-Formyltetrahydrofolate + H+ + 80.4324 prot_A0A1W2P733 → H2O + 5,10-Methenyltetrahydrofolate  (cytoplasm)
   Genes: Mthfd1

20. Methenyltetrahydrofolate cyclohydrolase, EC 1.5.1.15, 3.5.4.9
   H2O + 5,10-Methenyltetrahydrofolate + 0.235023 prot_D3YZG8 → 10-Formyltetrahydrofolate + H+  (cytoplasm)
   Genes: Mthfd2l

21. Methenyltetrahydrofolate cyclohydrolase (reversible), EC 1.5.1.15, 3.5.4.9
   10-Formyltetrahydrofolate + H+ + 0.235023 prot_D3YZG8 → H2O + 5,10-Methenyltetrahydrofolate  (cytoplasm)
   Genes: Mthfd2l

22. Methylenetetrahydrofolate dehydrogenase  NAD (reversible), EC 1.5.1.15
   5,10-Methenyltetrahydrofolate + NADH + 0.235023 prot_D3YZG8 → 5,10-Methylenetetrahydrofolate + NAD+  (cytoplasm)
   Genes: Mthfd2l

23. Methylenetetrahydrofolate dehydrogenase  NAD, EC 1.5.1.15
   5,10-Methylenetetrahydrofolate + NAD+ + 0.235023 prot_D3YZG8 → 5,10-Methenyltetrahydrofolate + NADH  (cytoplasm)
   Genes: Mthfd2l

24. Methylenetetrahydrofolate dehydrogenase  NAD (reversible), EC 1.5.1.15
   5,10-Methenyltetrahydrofolate + NADH + 0.244214 prot_P18155 → 5,10-Methylenetetrahydrofolate + NAD+  (cytoplasm)
   Genes: Mthfd2

25. Methylenetetrahydrofolate dehydrogenase  NAD, EC 1.5.1.15
   5,10-Methylenetetrahydrofolate + NAD+ + 0.244214 prot_P18155 → 5,10-Methenyltetrahydrofolate + NADH  (cytoplasm)
   Genes: Mthfd2

26. Methylenetetrahydrofolate dehydrogenase (NADP) (reversible), EC 1.5.1.5
   5,10-Methenyltetrahydrofolate + NADPH + 80.4324 prot_A0A1W2P733 → 5,10-Methylenetetrahydrofolate + NADP+  (cytoplasm)
   Genes: Mthfd1

27. Methylenetetrahydrofolate dehydrogenase (NADP), EC 1.5.1.5
   5,10-Methylenetetrahydrofolate + NADP+ + 80.4324 prot_A0A1W2P733 → 5,10-Methenyltetrahydrofolate + NADPH  (cytoplasm)
   Genes: Mthfd1

28. Methylenetetrahydrofolate dehydrogenase (NADP) (reversible), EC 1.5.1.5
   5,10-Methenyltetrahydrofolate + NADPH + 13.0002 prot_Q3V399 → 5,10-Methylenetetrahydrofolate + NADP+  (cytoplasm)
   Genes: Mthfr

29. Methylenetetrahydrofolate dehydrogenase (NADP), EC 1.5.1.5
   5,10-Methylenetetrahydrofolate + NADP+ + 9.47968 prot_Q3V399 → 5,10-Methenyltetrahydrofolate + NADPH  (cytoplasm)
   Genes: Mthfr

30. 5,10-methylenetetrahydrofolate reductase (NADH), EC 1.5.1.20
   2 H+ + 5,10-Methylenetetrahydrofolate + NADH + 20.1366 prot_Q3V399 → 5-Methyltetrahydrofolate + NAD+  (cytoplasm)
   Genes: Mthfr

31. 5,10-methylenetetrahydrofolate reductase (NADH) (reversible), EC 1.5.1.20
   5-Methyltetrahydrofolate + NAD+ + 9.61518 prot_Q3V399 → 2 H+ + 5,10-Methylenetetrahydrofolate + NADH  (cytoplasm)
   Genes: Mthfr

32. 5 10 methylenetetrahydrofolatereductase  NADPH, EC 1.5.1.20
   2 H+ + 5,10-Methylenetetrahydrofolate + NADPH + 13.0002 prot_Q3V399 → 5-Methyltetrahydrofolate + NADP+  (cytoplasm)
   Genes: Mthfr

33. Dihydrofolate reductase (NAD+), EC 1.5.1.3
   7,8-Dihydrofolate + H+ + NADH + 1.28515 prot_P00375 → NAD+ + 5,6,7,8-Tetrahydrofolate  (cytoplasm)
   Genes: Dhfr

34. Dihydrofolate:NAD+ oxidoreductase Folate biosynthesis EC:1.5.1.3
   7,8-Dihydrofolate + NAD+ + 1.28515 prot_P00375 → Folate + NADH  (cytoplasm)
   Genes: Dhfr

35. Folate reductase, EC 1.5.1.3
   Folate + NADPH + 5.5571 prot_P00375 → 7,8-Dihydrofolate + NADP+  (cytoplasm)
   Genes: Dhfr

36. Dihydrofolate:NAD+ oxidoreductase Folate biosynthesis EC:1.5.1.3 (reversible)
   Folate + NADH + 5.5571 prot_P00375 → 7,8-Dihydrofolate + NAD+  (cytoplasm)
   Genes: Dhfr

37. 5 formethyltetrahydrofolate cyclo ligase, EC 6.3.3.2
   5-Formyltetrahydrofolate + ATP + 1.93393 prot_L7N466 → ADP + 5,10-Methenyltetrahydrofolate + Orthophosphate  (cytoplasm)
   Genes: Mthfsl

38. Gamma-glutamyl hydrolase (10FTHF7GLU), extracellular
   10-Formyltetrahydrofolate-[Glu](7) [extracellular] + H2O [extracellular] + 0.204414 prot_Q9Z0L8 [cytoplasm] → 10-Formyltetrahydrofolate-[Glu](6) [extracellular] + L-Glutamate [extracellular]
   Genes: Ggh

39. Gamma-glutamyl hydrolase (10FTHF6GLU), extracellular
   10-Formyltetrahydrofolate-[Glu](6) [extracellular] + H2O [extracellular] + 0.204414 prot_Q9Z0L8 [cytoplasm] → 10-Formyltetrahydrofolate-[Glu](5) [extracellular] + L-Glutamate [extracellular]
   Genes: Ggh

40. Gamma-glutamyl hydrolase (10FTHF5GLU), extracellular
   10-Formyltetrahydrofolate-[Glu](5) [extracellular] + 4 H2O [extracellular] + 0.204414 prot_Q9Z0L8 [cytoplasm] → 10-Formyltetrahydrofolate [extracellular] + 4 L-Glutamate [extracellular]
   Genes: Ggh

41. Gamma-glutamyl hydrolase (10FTHF7GLU), lysosomal
   10-Formyltetrahydrofolate-[Glu](7) [lysosome] + H2O [lysosome] + 0.204414 prot_Q9Z0L8 [cytoplasm] → 10-Formyltetrahydrofolate-[Glu](6) [lysosome] + L-Glutamate [lysosome]
   Genes: Ggh

42. Gamma-glutamyl hydrolase (10FTHF6GLU), lysosomal
   10-Formyltetrahydrofolate-[Glu](6) [lysosome] + H2O [lysosome] + 0.204414 prot_Q9Z0L8 [cytoplasm] → 10-Formyltetrahydrofolate-[Glu](5) [lysosome] + L-Glutamate [lysosome]
   Genes: Ggh

43. Gamma-glutamyl hydrolase (10FTHF5GLU), lysosomal
   10-Formyltetrahydrofolate-[Glu](5) [lysosome] + 4 H2O [lysosome] + 0.204414 prot_Q9Z0L8 [cytoplasm] → 10-Formyltetrahydrofolate [lysosome] + 4 L-Glutamate [lysosome]
   Genes: Ggh

44. Gamma-glutamyl hydrolase (7DHF), extracellular
   Heptaglutamyl Folate (Dhf) [extracellular] + H2O [extracellular] + 0.204414 prot_Q9Z0L8 [cytoplasm] → Hexaglutamyl Folate (Dhf) [extracellular] + L-Glutamate [extracellular]
   Genes: Ggh

45. Gamma-glutamyl hydrolase (6DHF), extracellular
   Hexaglutamyl Folate (Dhf) [extracellular] + H2O [extracellular] + 0.204414 prot_Q9Z0L8 [cytoplasm] → Pentaglutamyl Folate (Dhf) [extracellular] + L-Glutamate [extracellular]
   Genes: Ggh

46. Gamma-glutamyl hydrolase (5DHF), extracellular
   Pentaglutamyl Folate (Dhf) [extracellular] + 4 H2O [extracellular] + 0.204414 prot_Q9Z0L8 [cytoplasm] → 7,8-Dihydrofolate [extracellular] + 4 L-Glutamate [extracellular]
   Genes: Ggh

47. Gamma-glutamyl hydrolase (7DHF), lysosomal
   Heptaglutamyl Folate (Dhf) [lysosome] + H2O [lysosome] + 0.204414 prot_Q9Z0L8 [cytoplasm] → Hexaglutamyl Folate (Dhf) [lysosome] + L-Glutamate [lysosome]
   Genes: Ggh

48. Gamma-glutamyl hydrolase (6DHF), lysosomal
   Hexaglutamyl Folate (Dhf) [lysosome] + H2O [lysosome] + 0.204414 prot_Q9Z0L8 [cytoplasm] → Pentaglutamyl Folate (Dhf) [lysosome] + L-Glutamate [lysosome]
   Genes: Ggh

49. Gamma-glutamyl hydrolase (5DHF), lysosomal
   Pentaglutamyl Folate (Dhf) [lysosome] + 4 H2O [lysosome] + 0.204414 prot_Q9Z0L8 [cytoplasm] → 7,8-Dihydrofolate [lysosome] + 4 L-Glutamate [lysosome]
   Genes: Ggh

50. Gamma-glutamyl hydrolase (7THF), extracellular
   Heptaglutamyl Folate (Thf) [extracellular] + H2O [extracellular] + 0.204414 prot_Q9Z0L8 [cytoplasm] → Hexaglutamyl Folate (Thf) [extracellular] + L-Glutamate [extracellular]
   Genes: Ggh

51. Gamma-glutamyl hydrolase (6THF), extracellular
   Hexaglutamyl Folate (Thf) [extracellular] + H2O [extracellular] + 0.204414 prot_Q9Z0L8 [cytoplasm] → Pentaglutamyl Folate (Thf) [extracellular] + L-Glutamate [extracellular]
   Genes: Ggh

52. Gamma-glutamyl hydrolase (5THF), extracellular
   Pentaglutamyl Folate (Thf) [extracellular] + 4 H2O [extracellular] + 0.204414 prot_Q9Z0L8 [cytoplasm] → 4 L-Glutamate [extracellular] + 5,6,7,8-Tetrahydrofolate [extracellular]
   Genes: Ggh

53. Gamma-glutamyl hydrolase (7THF), lysosomal
   Heptaglutamyl Folate (Thf) [lysosome] + H2O [lysosome] + 0.204414 prot_Q9Z0L8 [cytoplasm] → Hexaglutamyl Folate (Thf) [lysosome] + L-Glutamate [lysosome]
   Genes: Ggh

54. Gamma-glutamyl hydrolase (6THF), lysosomal
   Hexaglutamyl Folate (Thf) [lysosome] + H2O [lysosome] + 0.204414 prot_Q9Z0L8 [cytoplasm] → Pentaglutamyl Folate (Thf) [lysosome] + L-Glutamate [lysosome]
   Genes: Ggh

55. Gamma-glutamyl hydrolase (5THF), lysosomal
   Pentaglutamyl Folate (Thf) [lysosome] + 4 H2O [lysosome] + 0.204414 prot_Q9Z0L8 [cytoplasm] → 4 L-Glutamate [lysosome] + 5,6,7,8-Tetrahydrofolate [lysosome]
   Genes: Ggh

56. Dihydrofolate:NADP+ oxidoreductase One carbon pool by folate / Folate biosynthesis EC:1.5.1.3
   Folate [mitochondrion] + NADPH [mitochondrion] + 5.5571 prot_P00375 [cytoplasm] → 7,8-Dihydrofolate [mitochondrion] + NADP+ [mitochondrion]
   Genes: Dhfr

57. Dihydrofolate reductase  mitochondrial, EC 1.5.1.3
   7,8-Dihydrofolate [mitochondrion] + H+ [mitochondrion] + NADPH [mitochondrion] + 1.28515 prot_P00375 [cytoplasm] → NADP+ [mitochondrion] + 5,6,7,8-Tetrahydrofolate [mitochondrion]
   Genes: Dhfr

58. Folylpolyglutamate Synthetase, Mitochondrial
   ATP [mitochondrion] + 4 L-Glutamate [mitochondrion] + 82.0139 prot_P48760 [cytoplasm] + 5,6,7,8-Tetrahydrofolate [mitochondrion] → Pentaglutamyl Folate (Thf) [mitochondrion] + ADP [mitochondrion] + 3 H2O [mitochondrion] + H+ [mitochondrion] + Orthophosphate [mitochondrion]
   Genes: Fpgs

59. Folylpolyglutamate synthetase, mitochondrial
   Pentaglutamyl Folate (Thf) [mitochondrion] + ATP [mitochondrion] + L-Glutamate [mitochondrion] + 82.0139 prot_P48760 [cytoplasm] → Hexaglutamyl Folate (Thf) [mitochondrion] + ADP [mitochondrion] + H+ [mitochondrion] + Orthophosphate [mitochondrion]
   Genes: Fpgs

60. Folylpolyglutamate synthetase, mitochondrial
   Hexaglutamyl Folate (Thf) [mitochondrion] + ATP [mitochondrion] + L-Glutamate [mitochondrion] + 82.0139 prot_P48760 [cytoplasm] → Heptaglutamyl Folate (Thf) [mitochondrion] + ADP [mitochondrion] + H+ [mitochondrion] + Orthophosphate [mitochondrion]
   Genes: Fpgs

61. Formate tetrahydrofolate ligase  mitochondrial irreversible, EC 6.3.4.3
   ATP [mitochondrion] + Formate [mitochondrion] + 4.83046 prot_Q3V3R1 [cytoplasm] + 5,6,7,8-Tetrahydrofolate [mitochondrion] → 10-Formyltetrahydrofolate [mitochondrion] + ADP [mitochondrion] + Orthophosphate [mitochondrion]
   Genes: Mthfd1l

62. Folylpolyglutamate Synthetase (10Fthf), Mitochondrial
   10-Formyltetrahydrofolate [mitochondrion] + ATP [mitochondrion] + 4 L-Glutamate [mitochondrion] + 82.0139 prot_P48760 [cytoplasm] → 10-Formyltetrahydrofolate-[Glu](5) [mitochondrion] + ADP [mitochondrion] + 3 H2O [mitochondrion] + H+ [mitochondrion] + Orthophosphate [mitochondrion]
   Genes: Fpgs

63. Folylpolyglutamate synthetase (10fthf), mitochondrial
   10-Formyltetrahydrofolate-[Glu](5) [mitochondrion] + ATP [mitochondrion] + L-Glutamate [mitochondrion] + 82.0139 prot_P48760 [cytoplasm] → 10-Formyltetrahydrofolate-[Glu](6) [mitochondrion] + ADP [mitochondrion] + H+ [mitochondrion] + Orthophosphate [mitochondrion]
   Genes: Fpgs

64. Folylpolyglutamate synthetase (10fthf), mitochondrial
   10-Formyltetrahydrofolate-[Glu](6) [mitochondrion] + ATP [mitochondrion] + L-Glutamate [mitochondrion] + 82.0139 prot_P48760 [cytoplasm] → 10-Formyltetrahydrofolate-[Glu](7) [mitochondrion] + ADP [mitochondrion] + H+ [mitochondrion] + Orthophosphate [mitochondrion]
   Genes: Fpgs

65. Methenyltetrahydrifikate cyclohydrolase  mitochondrial (reversible), EC 1.5.1.15, 3.5.4.9
   10-Formyltetrahydrofolate [mitochondrion] + H+ [mitochondrion] + 1.83557 prot_Q3V3R1 [cytoplasm] → H2O [mitochondrion] + 5,10-Methenyltetrahydrofolate [mitochondrion]
   Genes: Mthfd1l

66. Methenyltetrahydrifikate cyclohydrolase  mitochondrial, EC 1.5.1.15, 3.5.4.9
   H2O [mitochondrion] + 5,10-Methenyltetrahydrofolate [mitochondrion] + 1.83557 prot_Q3V3R1 [cytoplasm] → 10-Formyltetrahydrofolate [mitochondrion] + H+ [mitochondrion]
   Genes: Mthfd1l

67. Methenyltetrahydrifikate cyclohydrolase  mitochondrial (reversible), EC 1.5.1.15, 3.5.4.9
   10-Formyltetrahydrofolate [mitochondrion] + H+ [mitochondrion] + 0.244214 prot_P18155 [cytoplasm] → H2O [mitochondrion] + 5,10-Methenyltetrahydrofolate [mitochondrion]
   Genes: Mthfd2

68. Methenyltetrahydrifikate cyclohydrolase  mitochondrial, EC 1.5.1.15, 3.5.4.9
   H2O [mitochondrion] + 5,10-Methenyltetrahydrofolate [mitochondrion] + 0.244214 prot_P18155 [cytoplasm] → 10-Formyltetrahydrofolate [mitochondrion] + H+ [mitochondrion]
   Genes: Mthfd2

69. Methylenetetrahydrofolate dehydrogenase (NAD), mitochondrial (reversible), EC 1.5.1.15
   5,10-Methenyltetrahydrofolate [mitochondrion] + NADH [mitochondrion] + 0.244214 prot_P18155 [cytoplasm] → 5,10-Methylenetetrahydrofolate [mitochondrion] + NAD+ [mitochondrion]
   Genes: Mthfd2

70. Methylenetetrahydrofolate dehydrogenase (NAD), mitochondrial, EC 1.5.1.15
   5,10-Methylenetetrahydrofolate [mitochondrion] + NAD+ [mitochondrion] + 0.244214 prot_P18155 [cytoplasm] → 5,10-Methenyltetrahydrofolate [mitochondrion] + NADH [mitochondrion]
   Genes: Mthfd2

71. Methylenetetrahydrofolate dehydrogenase  NADP   mitochondrial (reversible), EC 1.5.1.5
   5,10-Methenyltetrahydrofolate [mitochondrion] + NADPH [mitochondrion] + 1.83557 prot_Q3V3R1 [cytoplasm] → 5,10-Methylenetetrahydrofolate [mitochondrion] + NADP+ [mitochondrion]
   Genes: Mthfd1l

72. Methylenetetrahydrofolate dehydrogenase  NADP   mitochondrial, EC 1.5.1.5
   5,10-Methylenetetrahydrofolate [mitochondrion] + NADP+ [mitochondrion] + 1.83557 prot_Q3V3R1 [cytoplasm] → 5,10-Methenyltetrahydrofolate [mitochondrion] + NADPH [mitochondrion]
   Genes: Mthfd1l

73. Methylenetetrahydrofolate dehydrogenase  NADP   mitochondrial (reversible), EC 1.5.1.5
   5,10-Methenyltetrahydrofolate [mitochondrion] + NADPH [mitochondrion] + 0.244214 prot_P18155 [cytoplasm] → 5,10-Methylenetetrahydrofolate [mitochondrion] + NADP+ [mitochondrion]
   Genes: Mthfd2

74. Methylenetetrahydrofolate dehydrogenase  NADP   mitochondrial, EC 1.5.1.5
   5,10-Methylenetetrahydrofolate [mitochondrion] + NADP+ [mitochondrion] + 0.244214 prot_P18155 [cytoplasm] → 5,10-Methenyltetrahydrofolate [mitochondrion] + NADPH [mitochondrion]
   Genes: Mthfd2

75. Methylenetetrahydrofolate dehydrogenase  NADP   mitochondrial (reversible), EC 1.5.1.5
   5,10-Methenyltetrahydrofolate [mitochondrion] + NADPH [mitochondrion] + 80.4324 prot_A0A1W2P733 [cytoplasm] → 5,10-Methylenetetrahydrofolate [mitochondrion] + NADP+ [mitochondrion]
   Genes: Mthfd1

76. Methylenetetrahydrofolate dehydrogenase  NADP   mitochondrial, EC 1.5.1.5
   5,10-Methylenetetrahydrofolate [mitochondrion] + NADP+ [mitochondrion] + 80.4324 prot_A0A1W2P733 [cytoplasm] → 5,10-Methenyltetrahydrofolate [mitochondrion] + NADPH [mitochondrion]
   Genes: Mthfd1

77. Tetrahydrofolate aminomethyltransferase  mitochondrial, EC 2.1.2.10
   H2O [mitochondrion] + 5,10-Methenyltetrahydrofolate [mitochondrion] + 0.584915 prot_A2RSW6 [cytoplasm] → 5-Formyltetrahydrofolate [mitochondrion] + H+ [mitochondrion]
   Genes: Amt

78. 5 formethyltetrahydrofolate cyclo ligase  mitochondrial, EC 6.3.3.2
   5-Formyltetrahydrofolate [mitochondrion] + ATP [mitochondrion] + 0.27681 prot_A0A087WPE2 [cytoplasm] → ADP [mitochondrion] + 5,10-Methenyltetrahydrofolate [mitochondrion] + Orthophosphate [mitochondrion]
   Genes: Mthfs

79. 5 formethyltetrahydrofolate cyclo ligase  mitochondrial, EC 6.3.3.2
   5-Formyltetrahydrofolate [mitochondrion] + ATP [mitochondrion] + 1.93393 prot_L7N466 [cytoplasm] → ADP [mitochondrion] + 5,10-Methenyltetrahydrofolate [mitochondrion] + Orthophosphate [mitochondrion]
   Genes: Mthfsl

80. Formate tetrahydrofolate ligase  mitochondrial irreversible, EC 6.3.4.3
   ATP [mitochondrion] + Formate [mitochondrion] + 3.74822 prot_A0A1W2P733 [cytoplasm] + 5,6,7,8-Tetrahydrofolate [mitochondrion] → 10-Formyltetrahydrofolate [mitochondrion] + ADP [mitochondrion] + Orthophosphate [mitochondrion]
   Genes: Mthfd1

81. Folylpolyglutamate Synthetase (Dhf), Mitochondrial
   ATP [mitochondrion] + 7,8-Dihydrofolate [mitochondrion] + 4 L-Glutamate [mitochondrion] + 82.0139 prot_P48760 [cytoplasm] → Pentaglutamyl Folate (Dhf) [mitochondrion] + ADP [mitochondrion] + 3 H2O [mitochondrion] + H+ [mitochondrion] + Orthophosphate [mitochondrion]
   Genes: Fpgs

82. Folylpolyglutamate  synthetase (DHF), mitochondrial
   Pentaglutamyl Folate (Dhf) [mitochondrion] + ATP [mitochondrion] + L-Glutamate [mitochondrion] + 82.0139 prot_P48760 [cytoplasm] → Hexaglutamyl Folate (Dhf) [mitochondrion] + ADP [mitochondrion] + H+ [mitochondrion] + Orthophosphate [mitochondrion]
   Genes: Fpgs

83. Folylpolyglutamate synthetase (DHF), mitochondrial
   Hexaglutamyl Folate (Dhf) [mitochondrion] + ATP [mitochondrion] + L-Glutamate [mitochondrion] + 82.0139 prot_P48760 [cytoplasm] → Heptaglutamyl Folate (Dhf) [mitochondrion] + ADP [mitochondrion] + H+ [mitochondrion] + Orthophosphate [mitochondrion]
   Genes: Fpgs

Genes: Dhfr, Fpgs, Mthfs, Mthfsl, Aldh1l1, Aldh1l2, Mthfd1, Mthfd1l, Ggh, Mthfd2l, Mthfd2, Mthfr, Amt